One subsystem of AGORA2 Enterococcus faecalis T16, a genome-scale metabolic model of Enterococcus faecalis T16, version 2.01: 12 reactions and 11 genes.

reaction | equation | compartment | EC | gene rule | PMID
aspartate kinase, irreversible | L-aspartate + ATP -> 4-Phospho-L-aspartate + ADP | cytosol | - | 1158662.3.315.peg | -
aspartate-semialdehyde dehydrogenase | L-Aspartate 4-semialdehyde + Nicotinamide adenine dinucleotide phosphate + hydrogenphosphate <-> 4-Phospho-L-aspartate + proton + Nicotinamide adenine dinucleotide phosphate - reduced | cytosol | 1.2.1.11 | 1158662.3.1131_2.peg | -
glycine cleavage complex | S-Aminomethyldihydrolipoylprotein + 5,6,7,8-Tetrahydrofolate -> Dihydrolipolprotein + 5,10-Methylenetetrahydrofolate + Ammonium | cytosol | 2.1.2.10 | unknown gene and UMG_RS14260 | -
glycine-cleavage complex | Dihydrolipolprotein + Nicotinamide adenine dinucleotide -> proton + Lipoylprotein + Nicotinamide adenine dinucleotide - reduced | cytosol | 1.8.1.4 | (unknown gene and UMG_RS14260) or unknown genes and UMG_RS14260) | -
Glycine Hydroxymethyltransferase, Reversible | L-serine + 5,6,7,8-Tetrahydrofolate <-> Glycine + Water + 5,10-Methylenetetrahydrofolate | cytosol | 2.1.2.1 | 1158662.3.2167.peg | -
homoserine dehydrogenase (NADH) | L-homoserine + Nicotinamide adenine dinucleotide <-> L-Aspartate 4-semialdehyde + proton + Nicotinamide adenine dinucleotide - reduced | cytosol | 1.1.1.3 | 1158662.3.2088.peg | -
homoserine dehydrogenase (NADPH) | L-homoserine + Nicotinamide adenine dinucleotide phosphate <-> L-Aspartate 4-semialdehyde + proton + Nicotinamide adenine dinucleotide phosphate - reduced | cytosol | 1.1.1.3 | 1158662.3.2088.peg | -
homoserine kinase | ATP + L-homoserine -> ADP + proton + O-phosphonato-L-homoserine(2-) | cytosol | 2.7.1.39 | 1158662.3.2086_6.peg | -
Threonine Synthase | Water + O-phosphonato-L-homoserine(2-) -> hydrogenphosphate + L-threonine | cytosol | 4.2.3.1 | 1158662.3.2087.peg | -
L-Threonine Deaminase | L-threonine -> 2-Oxobutanoate + Ammonium | cytosol | 4.3.1.19 | 1158662.3.2195_1.peg | -
3-Phospho-D-glycerateNAD+ 2-oxidoreductase | 3-Phospho-D-glycerate + Nicotinamide adenine dinucleotide <-> 3-phosphonatooxypyruvate(3-) + proton + Nicotinamide adenine dinucleotide - reduced | cytosol | 1.1.1.95 | 1158662.3.2485.peg or 1158662.3.2674.peg | -
serine-pyruvate aminotransferase | Pyruvate + L-serine <-> L-alanine + 3-hydroxypyruvate | cytosol | 2.6.1.51 | UMG_RS16280 and UMG_RS16280 | -

Genes: 1158662.3.1131_2.peg, 1158662.3.315.peg, UMG_RS14260, 1158662.3.2167.peg, 1158662.3.2088.peg, 1158662.3.2086_6.peg, 1158662.3.2485.peg, 1158662.3.2674.peg, UMG_RS16280, 1158662.3.2195_1.peg, 1158662.3.2087.peg

Subsystem: Glycine, serine, alanine, and threonine metabolism